One subsystem of bin_207 (David-Lee86/min-com-choc), a genome-scale metabolic model of an organism or community that the file does not name: 4 reactions and 1 gene.

1. Creatinine amidohydrolase
   H2O + creatinine → creatine  (cytosol)
   Genes: bin_207_contig5_203985_204842_-

2. Creatine amidinohydrolase
   H2O + creatine → urea + sarcosine  (cytosol)

3. Sarcosine:oxygen oxidoreductase (demethylating)
   dioxygen + H2O + sarcosine → glycine + formaldehyde + hydrogen peroxide  (cytosol)

4. monomethylglycine dehydrogenase
   sarcosine + H2O + an oxidized electron-transfer flavoprotein + H+ → glycine + formaldehyde + a reduced electron-transfer flavoprotein  (cytosol)

Subsystem: creatinine degradation I